One subsystem of Clostridium beijerinckii NCIMB 8052 (cgj-tang/MAMBO_MCMC_run), a genome-scale metabolic model of Clostridium beijerinckii NCIMB 8052: 181 reactions and 28 genes (part 1 of 2).
The model file names no subsystems; reactions are grouped by the subsystem or pathway that their identifiers have in BiGG, VMH, KEGG or MetaCyc, so a group may be only a fragment of its pathway.

- 3-Hydroxypropanal + proton + Nicotinamide adenine dinucleotide - reduced <-> Propane-1,3-diol + Nicotinamide adenine dinucleotide in the cytosol. 1,3-propanediol dehydrogenase, reversible (EC 1.1.1.202), encoded by g.689.peg.3208 [g1] or g.689.peg.3208 [g1].
- 14-methyl-hexa-decanoyl-ACP + Coenzyme A <-> acyl carrier protein + fa12coa,Anteiso-C17:0 CoA Anteisoheptadecanoyl-CoA in the cytosol. 14-methyl-hexa-decanoyl-ACP[acyl-carrier-protein] transferase (EC 2.3.1.180), encoded by g.689.peg.861 [g13] or g.689.peg.1046 [g12] or g.689.peg.1355 [g11].
- 2-methylbutanoyl-CoA(4-) + acyl carrier protein <-> 2-methylbutanoyl-ACP,2-methylbutyryl-ACP + Coenzyme A in the cytosol. 2-methylbutanoyl-CoA[acyl-carrier-protein] transferase (EC 2.3.1.180), encoded by g.689.peg.1355 [g11] or g.689.peg.1046 [g12] or g.689.peg.861 [g13].
- 12-methyl-tetra-decanoyl-ACP + Coenzyme A <-> acyl carrier protein + fa4coa,Anteiso-C15:0 CoA Anteisopentadecanoyl-CoA in the cytosol. 12-methyl-tetra-decanoyl-ACP[acyl-carrier-protein] transferase (EC 2.3.1.180), encoded by g.689.peg.861 [g13] or g.689.peg.1046 [g12] or g.689.peg.1355 [g11].
- acyl carrier protein + isobutyryl-CoA(4-) <-> 2-methylpropionyl-ACP,isobutyryl-ACP + Coenzyme A in the cytosol. 2-methylpropionyl-CoA[acyl-carrier-protein] transferase (EC 2.3.1.180), encoded by g.689.peg.861 [g13] or g.689.peg.1046 [g12] or g.689.peg.1355 [g11].
- 14-methyl-pentadecanoyl-ACP + Coenzyme A <-> acyl carrier protein + fa6coa,Iso-C16:0 CoA Isohexadecanoyl-CoA in the cytosol. 14-methyl-pentadecanoyl-ACP[acyl-carrier-protein] transferase (EC 2.3.1.180), encoded by g.689.peg.861 [g13] or g.689.peg.1046 [g12] or g.689.peg.1355 [g11].
- 15-methyl-hexa-decanoyl-ACP + Coenzyme A <-> acyl carrier protein + fa11coa, Iso-C17:0 CoA Isoheptadecanoyl-CoA in the cytosol. 15-methyl-hexa-decanoyl-ACP[acyl-carrier-protein] transferase (EC 2.3.1.180), encoded by g.689.peg.1355 [g11] or g.689.peg.1046 [g12] or g.689.peg.861 [g13].
- 13-methyl-tetra-decanoyl-ACP + Coenzyme A <-> acyl carrier protein + fa3coa,Iso-C15:0 CoA Isopentadecanoyl-CoA in the cytosol. 13-methyl-tetra-decanoyl-ACP[acyl-carrier-protein] transferase (EC 2.3.1.180), encoded by g.689.peg.861 [g13] or g.689.peg.1355 [g11] or g.689.peg.1046 [g12].
- 12-methyl-tridecanoyl-ACP + Coenzyme A <-> acyl carrier protein + fa1coa,Iso-C14:0 CoA Isotetradecanoyl-CoA in the cytosol. 12-methyl-tridecanoyl-ACP[acyl-carrier-protein] transferase (EC 2.3.1.180), encoded by g.689.peg.1355 [g11] or g.689.peg.1046 [g12] or g.689.peg.861 [g13].
- acyl carrier protein + Isovaleryl-CoA <-> 3-methylbutanoyl-ACP,isovaleryl-ACP + Coenzyme A in the cytosol. 3-methylbutanoyl-CoA[acyl-carrier-protein] transferase (EC 2.3.1.180), encoded by g.689.peg.861 [g13] or g.689.peg.1355 [g11] or g.689.peg.1046 [g12].
- Coenzyme A + Palmitoyl-ACP (n-C16:0ACP) <-> acyl carrier protein + Palmitoyl-CoA (n-C16:0CoA) in the cytosol. hexadecanoyl-ACP[acyl-carrier-protein] transferase (EC 2.3.1.180), encoded by g.689.peg.1355 [g11] or g.689.peg.1046 [g12] or g.689.peg.861 [g13].
- Coenzyme A + Octadecanoyl-ACP (n-C18:0ACP) <-> acyl carrier protein + Stearoyl-CoA (n-C18:0CoA) in the cytosol. stearyl-ACP[acyl-carrier-protein] transferase (EC 2.3.1.180), encoded by g.689.peg.861 [g13] or g.689.peg.1046 [g12] or g.689.peg.1355 [g11].
- Coenzyme A + Myristoyl-ACP (n-C14:0ACP) <-> acyl carrier protein + Tetradecanoyl-CoA (n-C14:0CoA) in the cytosol. tetradecanoyl-ACP[acyl-carrier-protein] transferase (EC 2.3.1.180), encoded by g.689.peg.861 [g13] or g.689.peg.1355 [g11] or g.689.peg.1046 [g12].
- 1-tetradecanoyl-sn-glycerol 3-phosphate + Tetradecanoyl-CoA (n-C14:0CoA) -> Coenzyme A + 1,2-ditetradecanoyl-sn-glycerol 3-phosphate in the cytosol. myristoyl-1-acylglycerol-3-phosphate O-acyltransferase (EC 2.3.1.51), encoded by g.689.peg.4043 [g95] or g.689.peg.4871 [g96] or g.689.peg.882 [g97].
- CTP + proton + 1,2-ditetradecanoyl-sn-glycerol 3-phosphate -> CDP-1,2-ditetradecanoylglycerol + Diphosphate in the cytosol. CDP-diacylglycerol synthetase (n-C14:0) (EC 2.7.7.41), encoded by g.689.peg.699 [g376].
- CDP-1,2-ditetradecanoylglycerol + Glycerol 3-phosphate -> CMP + proton + Phosphatidylglycerophosphate (ditetradecanoyl, n-C14:0) in the cytosol. Phosphatidylglycerol synthase (n-C14:0) (EC 2.7.8.5), encoded by g.689.peg.592 [g892] or g.689.peg.2381 [g891].
- Water + Phosphatidylglycerophosphate (ditetradecanoyl, n-C14:0) -> Phosphatidylglycerol (ditetradecanoyl, n-C14:0) + hydrogenphosphate in the cytosol. phosphatidylglycerol phosphate phosphatase (n-C14:0) (EC 3.1.3.27), encoded by g.689.peg.1261 [g890].
- 2 Phosphatidylglycerol (ditetradecanoyl, n-C14:0) <-> cardiolipin (tetratetradecanoyl, n-C14:0) + Glycerol in the cytosol. myristoyl-cardiolipin synthase (EC 2.7.8.-), encoded by g.689.peg.4600 [g328].
- 2 Phosphatidylglycerol (dihexadecanoyl, n-C16:0) <-> cardiolipin (tetrahexadecanoyl, n-C16:0) + Glycerol in the cytosol. palmitoyl-cardiolipin synthase (EC 2.7.8.-), encoded by g.689.peg.4600 [g328].
- 2 Phosphatidylglycerol (dioctadecanoyl, n-C18:0) <-> cardiolipin (tetraoctadecanoyl, n-C18:0) + Glycerol in the cytosol. stearoyl-cardiolipin synthase (EC 2.7.8.-), encoded by g.689.peg.4600 [g328].
- 2 Phosphatidylglycerol (12-methyl-tetradecanoyl, anteiso-C15) <-> cardiolipin (12-methyl-tetradecanoyl, anteiso-C15) + Glycerol in the cytosol. anteisopentadecanoyl-cardiolipin synthase (EC 2.7.8.-), encoded by g.689.peg.4600 [g328].
- 2 Phosphatidylglycerol (14-methyl-hexadecanoyl, anteiso-C17) <-> cardiolipin (14-methyl-hexadecanoyl, anteiso-C17) + Glycerol in the cytosol. anteisoheptadecanoyl-cardiolipin synthase (EC 2.7.8.-), encoded by g.689.peg.4600 [g328].
- 2 Phosphatidylglycerol (12-methyltridecanoyl, iso-C14) <-> cardiolipin (12-methyl-tridecanoyl, iso-C14) + Glycerol in the cytosol. isotetradecanoyl-cardiolipin synthase (EC 2.7.8.-), encoded by g.689.peg.4600 [g328].
- 2 Phosphatidylglycerol (13-methyltetradecanoyl, iso-C15) <-> cardiolipin (13-methyl-tetradecanoyl, iso-C15) + Glycerol in the cytosol. isopentadecanoyl-cardiolipin synthase (EC 2.7.8.-), encoded by g.689.peg.4600 [g328].
- 2 Phosphatidylglycerol (14-methylpentadecanoyl, iso-C16) <-> cardiolipin (14-methyl-pentadecanoyl, iso-C16) + Glycerol in the cytosol. isohexadecanoyl-cardiolipin synthase (EC 2.7.8.-), encoded by g.689.peg.4600 [g328].
- 2 Phosphatidylglycerol (15-methyl-hexadecanoyl, iso-C17) <-> cardiolipin (15-methyl-hexadecanoyl, iso-C17) + Glycerol in the cytosol. isoheptadecanoyl-cardiolipin synthase (EC 2.7.8.-), encoded by g.689.peg.4600 [g328].
- CDP-1,2-ditetradecanoylglycerol + L-serine -> CMP + proton + phosphatidylserine (ditetradecanoyl, n-C14:0) in the cytosol. Phosphatidylserine syntase (n-C14:0) (EC 2.7.8.8), encoded by g.689.peg.4291 [g932].
- proton + phosphatidylserine (ditetradecanoyl, n-C14:0) -> carbon dioxide + phosphatidylethanolamine (ditetradecanoyl, n-C14:0) in the cytosol. Phosphatidylserine decarboxylase (n-C14:0) (EC 4.1.1.65), encoded by g.689.peg.428 [g32].
- 1-octadecanoyl-sn-glycerol 3-phosphate + Stearoyl-CoA (n-C18:0CoA) -> Coenzyme A + 1,2-dioctadecanoyl-sn-glycerol 3-phosphate in the cytosol. stearoyl-1-acylglycerol-3-phosphate O-acyltransferase (EC 2.3.1.51), encoded by g.689.peg.4043 [g95] or g.689.peg.4871 [g96] or g.689.peg.882 [g97].
- CTP + proton + 1,2-dioctadecanoyl-sn-glycerol 3-phosphate -> CDP-1,2-dioctadecanoylglycerol + Diphosphate in the cytosol. CDP-diacylglycerol synthetase (n-C18:0) (EC 2.7.7.41), encoded by g.689.peg.699 [g376].
- CDP-1,2-dioctadecanoylglycerol + Glycerol 3-phosphate -> CMP + proton + Phosphatidylglycerophosphate (dioctadecanoyl, n-C18:0) in the cytosol. Phosphatidylglycerol synthase (n-C18:0) (EC 2.7.8.5), encoded by g.689.peg.592 [g892] or g.689.peg.2381 [g891].
- Water + Phosphatidylglycerophosphate (dioctadecanoyl, n-C18:0) -> Phosphatidylglycerol (dioctadecanoyl, n-C18:0) + hydrogenphosphate in the cytosol. phosphatidylglycerol phosphate phosphatase (n-C18:0) (EC 3.1.3.27), encoded by g.689.peg.1261 [g890].
- CDP-1,2-dioctadecanoylglycerol + L-serine -> CMP + proton + phosphatidylserine (dioctadecanoyl, n-C18:0) in the cytosol. Phosphatidylserine syntase (n-C18:0) (EC 2.7.8.8), encoded by g.689.peg.4291 [g932].
- proton + phosphatidylserine (dioctadecanoyl, n-C18:0) -> carbon dioxide + phosphatidylethanolamine (dioctadecanoyl, n-C18:0) in the cytosol. Phosphatidylserine decarboxylase (n-C18:0) (EC 4.1.1.65), encoded by g.689.peg.428 [g32].
- 1-hexadecanoyl-sn-glycerol 3-phosphate + Palmitoyl-CoA (n-C16:0CoA) -> Coenzyme A + 1,2-dihexadecanoyl-sn-glycerol 3-phosphate in the cytosol. palmitoyl-1-acylglycerol-3-phosphate O-acyltransferase (EC 2.3.1.51), encoded by g.689.peg.4043 [g95] or g.689.peg.4871 [g96] or g.689.peg.882 [g97].
- CTP + proton + 1,2-dihexadecanoyl-sn-glycerol 3-phosphate -> CDP-1,2-dihexadecanoylglycerol + Diphosphate in the cytosol. CDP-diacylglycerol synthetase (n-C16:0) (EC 2.7.7.41), encoded by g.689.peg.699 [g376].
- CDP-1,2-dihexadecanoylglycerol + Glycerol 3-phosphate -> CMP + proton + Phosphatidylglycerophosphate (dihexadecanoyl, n-C16:0) in the cytosol. Phosphatidylglycerol synthase (n-C16:0) (EC 2.7.8.5), encoded by g.689.peg.592 [g892] or g.689.peg.2381 [g891].
- Water + Phosphatidylglycerophosphate (dihexadecanoyl, n-C16:0) -> Phosphatidylglycerol (dihexadecanoyl, n-C16:0) + hydrogenphosphate in the cytosol. phosphatidylglycerol phosphate phosphatase (n-C16:0) (EC 3.1.3.27), encoded by g.689.peg.1261 [g890].
- CDP-1,2-dihexadecanoylglycerol + L-serine -> CMP + proton + phosphatidylserine (dihexadecanoyl, n-C16:0) in the cytosol. Phosphatidylserine syntase (n-C16:0) (EC 2.7.8.8), encoded by g.689.peg.4291 [g932].
- proton + phosphatidylserine (dihexadecanoyl, n-C16:0) -> carbon dioxide + phosphatidylethanolamine (dihexadecanoyl, n-C16:0) in the cytosol. Phosphatidylserine decarboxylase (n-C16:0) (EC 4.1.1.65), encoded by g.689.peg.428 [g32].
- 1-isotetradecanoyl-sn-glycerol 3-phosphate (12-methyl-tridecanoyl, iso-C14) + fa1coa,Iso-C14:0 CoA Isotetradecanoyl-CoA -> Coenzyme A + proton + 1,2-diisotetradecanoyl-sn-glycerol 3-phosphate (12-methyl-tridecanoyl, iso-C14) in the cytosol. isotetradecanoyl-1-acylglycerol-3-phosphate O-acyltransferase (EC 2.3.1.51), encoded by g.689.peg.882 [g97] or g.689.peg.4043 [g95] or g.689.peg.4871 [g96].
- CTP + proton + 1,2-diisotetradecanoyl-sn-glycerol 3-phosphate (12-methyl-tridecanoyl, iso-C14) -> CDP-1,2-diisotetradecanoylglycerol (12-methyl-tridecanoyl, iso-C14) + Diphosphate in the cytosol. isotetradecanoyl-phosphatidate cytidylyltransferase (EC 2.7.7.41), encoded by g.689.peg.699 [g376].
- CDP-1,2-diisotetradecanoylglycerol (12-methyl-tridecanoyl, iso-C14) + Glycerol 3-phosphate -> CMP + proton + Phosphatidylglycerophosphate (12-methyltridecanoyl, iso-C14) in the cytosol. isotetradecanoyl-CDPdiacylglycerolsn-glycerol-3-phosphate 3-phosphatidyltransferase (EC 2.7.8.5), encoded by g.689.peg.2381 [g891] or g.689.peg.592 [g892].
- Water + Phosphatidylglycerophosphate (12-methyltridecanoyl, iso-C14) -> Phosphatidylglycerol (12-methyltridecanoyl, iso-C14) + hydrogenphosphate in the cytosol. isotetradecanoyl-Phosphatidylglycerophosphate phosphohydrolase (EC 3.1.3.27), encoded by g.689.peg.1261 [g890].
- CDP-1,2-diisotetradecanoylglycerol (12-methyl-tridecanoyl, iso-C14) + L-serine -> CMP + proton + Phosphatidylserine (12-methyl-tridecanoyl, iso-C14) in the cytosol. isotetradecanoyl-CDPdiacylglycerol-serine O-phosphatidyltransferase (EC 2.7.8.8), encoded by g.689.peg.4291 [g932].
- proton + Phosphatidylserine (12-methyl-tridecanoyl, iso-C14) -> carbon dioxide + Phosphatidylethanolamine (12-methyl-tridecanoyl, iso-C14) in the cytosol. isotetradecanoyl-phosphatidylserine decarboxylase (EC 4.1.1.65), encoded by g.689.peg.428 [g32].
- Glycerol 3-phosphate + proton + fa1coa,Iso-C14:0 CoA Isotetradecanoyl-CoA -> 1-isotetradecanoyl-sn-glycerol 3-phosphate (12-methyl-tridecanoyl, iso-C14) + Coenzyme A in the cytosol. isotetradecanoyl-glycerol-3-phosphate O-acyltransferase (EC 2.3.1.15), encoded by g.689.peg.854 [g507] and g.689.peg.3809 [g508].
- 1-isopentadecanoyl-sn-glycerol 3-phosphate (13-methyl-tetradecanoyl, iso-C15) + fa3coa,Iso-C15:0 CoA Isopentadecanoyl-CoA -> Coenzyme A + proton + 1,2-diisopentadecanoyl-sn-glycerol 3-phosphate (13-methyl-tetradecanoyl, iso-C15) in the cytosol. isopentadecanoyl-1-acylglycerol-3-phosphate O-acyltransferase (EC 2.3.1.51), encoded by g.689.peg.4871 [g96] or g.689.peg.4043 [g95] or g.689.peg.882 [g97].
- CTP + proton + 1,2-diisopentadecanoyl-sn-glycerol 3-phosphate (13-methyl-tetradecanoyl, iso-C15) -> CDP-1,2-diisopentadecanoylglycerol (13-methyl-tetradecanoyl, iso-C15) + Diphosphate in the cytosol. isopentadecanoyl-phosphatidate cytidylyltransferase (EC 2.7.7.41), encoded by g.689.peg.699 [g376].
- CDP-1,2-diisopentadecanoylglycerol (13-methyl-tetradecanoyl, iso-C15) + Glycerol 3-phosphate -> CMP + proton + Phosphatidylglycerophosphate (13-methyltetradecanoyl, iso-C15) in the cytosol. isopentadecanoyl-CDPdiacylglycerolsn-glycerol-3-phosphate 3-phosphatidyltransferase (EC 2.7.8.5), encoded by g.689.peg.2381 [g891] or g.689.peg.592 [g892].
- Water + Phosphatidylglycerophosphate (13-methyltetradecanoyl, iso-C15) -> Phosphatidylglycerol (13-methyltetradecanoyl, iso-C15) + hydrogenphosphate in the cytosol. isopentadecanoyl-Phosphatidylglycerophosphate phosphohydrolase (EC 3.1.3.27), encoded by g.689.peg.1261 [g890].
- CDP-1,2-diisopentadecanoylglycerol (13-methyl-tetradecanoyl, iso-C15) + L-serine -> CMP + proton + Phosphatidylserine (13-methyl-tetradecanoyl, iso-C15) in the cytosol. isopentadecanoyl-CDPdiacylglycerol-serine O-phosphatidyltransferase (EC 2.7.8.8), encoded by g.689.peg.4291 [g932].
- proton + Phosphatidylserine (13-methyl-tetradecanoyl, iso-C15) -> carbon dioxide + Phosphatidylethanolamine (13-methyl-tetradecanoyl, iso-C15) in the cytosol. isopentadecanoyl-phosphatidylserine decarboxylase (EC 4.1.1.65), encoded by g.689.peg.428 [g32].
- Glycerol 3-phosphate + proton + fa3coa,Iso-C15:0 CoA Isopentadecanoyl-CoA -> 1-isopentadecanoyl-sn-glycerol 3-phosphate (13-methyl-tetradecanoyl, iso-C15) + Coenzyme A in the cytosol. isopentadecanoyl-glycerol-3-phosphate O-acyltransferase (EC 2.3.1.15), encoded by g.689.peg.3809 [g508] and g.689.peg.854 [g507].
- 1-isoheptadecanoyl-sn-glycerol 3-phosphate (15-methyl-hexadecanoyl, iso-C17) + fa11coa, Iso-C17:0 CoA Isoheptadecanoyl-CoA -> Coenzyme A + 1,2-diisoheptadecanoyl-sn-glycerol 3-phosphate (15-methyl-hexadecanoyl, iso-C17) in the cytosol. isoheptadecanoyl-1-acylglycerol-3-phosphate O-acyltransferase (EC 2.3.1.51), encoded by g.689.peg.882 [g97] or g.689.peg.4871 [g96] or g.689.peg.4043 [g95].
- CTP + proton + 1,2-diisoheptadecanoyl-sn-glycerol 3-phosphate (15-methyl-hexadecanoyl, iso-C17) -> CDP-1,2-diisoheptadecanoylglycerol (15-methyl-hexadecanoyl, iso-C17) + Diphosphate in the cytosol. isoheptadecanoyl-phosphatidate cytidylyltransferase (EC 2.7.7.41), encoded by g.689.peg.699 [g376].
- CDP-1,2-diisoheptadecanoylglycerol (15-methyl-hexadecanoyl, iso-C17) + Glycerol 3-phosphate -> CMP + proton + Phosphatidylglycerophosphate (15-methyl-hexadecanoyl, iso-C17) in the cytosol. isoheptadecanoyl-CDPdiacylglycerolsn-glycerol-3-phosphate 3-phosphatidyltransferase (EC 2.7.8.5), encoded by g.689.peg.592 [g892] or g.689.peg.2381 [g891].
- Water + Phosphatidylglycerophosphate (15-methyl-hexadecanoyl, iso-C17) -> Phosphatidylglycerol (15-methyl-hexadecanoyl, iso-C17) + hydrogenphosphate in the cytosol. isoheptadecanoyl-Phosphatidylglycerophosphate phosphohydrolase (EC 3.1.3.27), encoded by g.689.peg.1261 [g890].
- CDP-1,2-diisoheptadecanoylglycerol (15-methyl-hexadecanoyl, iso-C17) + L-serine -> CMP + proton + Phosphatidylserine (15-methyl-hexadecanoyl, iso-C17) in the cytosol. isoheptadecanoyl-CDPdiacylglycerol-serine O-phosphatidyltransferase (EC 2.7.8.8), encoded by g.689.peg.4291 [g932].
- proton + Phosphatidylserine (15-methyl-hexadecanoyl, iso-C17) -> carbon dioxide + Phosphatidylethanolamine (15-methyl-hexadecanoyl, iso-C17) in the cytosol. isoheptadecanoyl-phosphatidylserine decarboxylase (EC 4.1.1.65), encoded by g.689.peg.428 [g32].
- Water + 1,2-diisoheptadecanoyl-sn-glycerol 3-phosphate (15-methyl-hexadecanoyl, iso-C17) -> 1,2-Diisoheptadecanoyl-sn-glycerol + hydrogenphosphate in the cytosol. isoheptadecanoyl-phosphatidic acid phosphatase (EC 3.1.3.4), no gene assigned.
- 1,2-Diisoheptadecanoyl-sn-glycerol + ATP -> ADP + proton + 1,2-diisoheptadecanoyl-sn-glycerol 3-phosphate (15-methyl-hexadecanoyl, iso-C17) in the cytosol. isoheptadecanoyl-Diacylglycerol kinase (EC 2.7.1.107), encoded by g.689.peg.5208 [g369].
- Glycerol 3-phosphate + fa11coa, Iso-C17:0 CoA Isoheptadecanoyl-CoA -> 1-isoheptadecanoyl-sn-glycerol 3-phosphate (15-methyl-hexadecanoyl, iso-C17) + Coenzyme A in the cytosol. isoheptadecanoyl-glycerol-3-phosphate O-acyltransferase (EC 2.3.1.15), encoded by g.689.peg.854 [g507] and g.689.peg.3809 [g508].
- 1-isohexadecanoyl-sn-glycerol 3-phosphate (14-methyl-pentadecanoyl, iso-C16) + fa6coa,Iso-C16:0 CoA Isohexadecanoyl-CoA -> Coenzyme A + proton + 1,2-diisohexadecanoyl-sn-glycerol 3-phosphate (14-methyl-pentadecanoyl, iso-C16) in the cytosol. isohexadecanoyl-1-acylglycerol-3-phosphate O-acyltransferase (EC 2.3.1.51), encoded by g.689.peg.4871 [g96] or g.689.peg.4043 [g95] or g.689.peg.882 [g97].
- CTP + proton + 1,2-diisohexadecanoyl-sn-glycerol 3-phosphate (14-methyl-pentadecanoyl, iso-C16) -> CDP-1,2-diisohexadecanoylglycerol (14-methyl-pentadecanoyl, iso-C16) + Diphosphate in the cytosol. isohexadecanoyl-phosphatidate cytidylyltransferase (EC 2.7.7.41), encoded by g.689.peg.699 [g376].
- CDP-1,2-diisohexadecanoylglycerol (14-methyl-pentadecanoyl, iso-C16) + Glycerol 3-phosphate -> CMP + proton + Phosphatidylglycerophosphate (14-methylpentadecanoyl, iso-C16) in the cytosol. isohexadecanoyl-CDPdiacylglycerolsn-glycerol-3-phosphate 3-phosphatidyltransferase (EC 2.7.8.5), encoded by g.689.peg.592 [g892] or g.689.peg.2381 [g891].
- Water + Phosphatidylglycerophosphate (14-methylpentadecanoyl, iso-C16) -> Phosphatidylglycerol (14-methylpentadecanoyl, iso-C16) + hydrogenphosphate in the cytosol. isohexadecanoyl-Phosphatidylglycerophosphate phosphohydrolase (EC 3.1.3.27), encoded by g.689.peg.1261 [g890].
- CDP-1,2-diisohexadecanoylglycerol (14-methyl-pentadecanoyl, iso-C16) + L-serine -> CMP + proton + Phosphatidylserine (14-methyl-pentadecanoyl, iso-C16) in the cytosol. isohexadecanoyl-CDPdiacylglycerol-serine O-phosphatidyltransferase (EC 2.7.8.8), encoded by g.689.peg.4291 [g932].
- proton + Phosphatidylserine (14-methyl-pentadecanoyl, iso-C16) -> carbon dioxide + Phosphatidylethanolamine (14-methyl-pentadecanoyl, iso-C16) in the cytosol. isohexadecanoyl-phosphatidylserine decarboxylase (EC 4.1.1.65), encoded by g.689.peg.428 [g32].
- Glycerol 3-phosphate + proton + fa6coa,Iso-C16:0 CoA Isohexadecanoyl-CoA -> 1-isohexadecanoyl-sn-glycerol 3-phosphate (14-methyl-pentadecanoyl, iso-C16) + Coenzyme A in the cytosol. isohexadecanoyl-glycerol-3-phosphate O-acyltransferase (EC 2.3.1.15), encoded by g.689.peg.854 [g507] and g.689.peg.3809 [g508].
- 1-anteisopentadecanoyl-sn-glycerol 3-phosphate (12-methyl-tetradecanoyl, anteiso-C15) + fa4coa,Anteiso-C15:0 CoA Anteisopentadecanoyl-CoA -> Coenzyme A + proton + 1,2-dianteisopentadecanoyl-sn-glycerol 3-phosphate (12-methyl-tetradecanoyl, anteiso-C15) in the cytosol. anteisopentadecanoyl-1-acylglycerol-3-phosphate O-acyltransferase (EC 2.3.1.51), encoded by g.689.peg.882 [g97] or g.689.peg.4871 [g96] or g.689.peg.4043 [g95].
- CTP + proton + 1,2-dianteisopentadecanoyl-sn-glycerol 3-phosphate (12-methyl-tetradecanoyl, anteiso-C15) -> CDP-1,2-dianteisopentadecanoylglycerol (12-methyl-tetradecanoyl, anteiso-C15) + Diphosphate in the cytosol. anteisopentadecanoyl-phosphatidate cytidylyltransferase (EC 2.7.7.41), encoded by g.689.peg.699 [g376].
- CDP-1,2-dianteisopentadecanoylglycerol (12-methyl-tetradecanoyl, anteiso-C15) + Glycerol 3-phosphate -> CMP + proton + Phosphatidylglycerophosphate (12-methyl-tetradecanoyl, anteiso-C15) in the cytosol. anteisopentadecanoyl-CDPdiacylglycerolsn-glycerol-3-phosphate 3-phosphatidyltransferase (EC 2.7.8.5), encoded by g.689.peg.592 [g892] or g.689.peg.2381 [g891].
- Water + Phosphatidylglycerophosphate (12-methyl-tetradecanoyl, anteiso-C15) -> Phosphatidylglycerol (12-methyl-tetradecanoyl, anteiso-C15) + hydrogenphosphate in the cytosol. anteisopentadecanoyl-Phosphatidylglycerophosphate phosphohydrolase (EC 3.1.3.27), encoded by g.689.peg.1261 [g890].
- CDP-1,2-dianteisopentadecanoylglycerol (12-methyl-tetradecanoyl, anteiso-C15) + L-serine -> CMP + proton + Phosphatidylserine (12-methyl-tetradecanoyl, anteiso-C15) in the cytosol. anteisopentadecanoyl-CDPdiacylglycerol-serine O-phosphatidyltransferase (EC 2.7.8.8), encoded by g.689.peg.4291 [g932].
- proton + Phosphatidylserine (12-methyl-tetradecanoyl, anteiso-C15) -> carbon dioxide + Phosphatidylethanolamine (12-methyl-tetradecanoyl, anteiso-C15) in the cytosol. anteisopentadecanoyl-phosphatidylserine decarboxylase (EC 4.1.1.65), encoded by g.689.peg.428 [g32].
- fa4coa,Anteiso-C15:0 CoA Anteisopentadecanoyl-CoA + Glycerol 3-phosphate + proton -> 1-anteisopentadecanoyl-sn-glycerol 3-phosphate (12-methyl-tetradecanoyl, anteiso-C15) + Coenzyme A in the cytosol. anteisopentadecanoyl-glycerol-3-phosphate O-acyltransferase (EC 2.3.1.15), encoded by g.689.peg.854 [g507] and g.689.peg.3809 [g508].
- 1-anteisoheptadecanoyl-sn-glycerol 3-phosphate (14-methyl-hexadecanoyl, anteiso-C17) + fa12coa,Anteiso-C17:0 CoA Anteisoheptadecanoyl-CoA -> Coenzyme A + 1,2-dianteisoheptadecanoyl-sn-glycerol 3-phosphate (14-methyl-hexadecanoyl, anteiso-C17) in the cytosol. anteisoheptadecanoyl-1-acylglycerol-3-phosphate O-acyltransferase (EC 2.3.1.51), encoded by g.689.peg.4871 [g96] or g.689.peg.4043 [g95] or g.689.peg.882 [g97].
- CTP + proton + 1,2-dianteisoheptadecanoyl-sn-glycerol 3-phosphate (14-methyl-hexadecanoyl, anteiso-C17) -> CDP-1,2-dianteisoheptadecanoylglycerol (14-methyl-hexadecanoyl, anteiso-C17) + Diphosphate in the cytosol. anteisoheptadecanoyl-phosphatidate cytidylyltransferase (EC 2.7.7.41), encoded by g.689.peg.699 [g376].
- CDP-1,2-dianteisoheptadecanoylglycerol (14-methyl-hexadecanoyl, anteiso-C17) + Glycerol 3-phosphate -> CMP + proton + Phosphatidylglycerophosphate (14-methyl-hexadecanoyl, anteiso-C17) in the cytosol. anteisoheptadecanoyl-CDPdiacylglycerolsn-glycerol-3-phosphate 3-phosphatidyltransferase (EC 2.7.8.5), encoded by g.689.peg.2381 [g891] or g.689.peg.592 [g892].
- Water + Phosphatidylglycerophosphate (14-methyl-hexadecanoyl, anteiso-C17) -> Phosphatidylglycerol (14-methyl-hexadecanoyl, anteiso-C17) + hydrogenphosphate in the cytosol. anteisoheptadecanoyl-Phosphatidylglycerophosphate phosphohydrolase (EC 3.1.3.27), encoded by g.689.peg.1261 [g890].
- CDP-1,2-dianteisoheptadecanoylglycerol (14-methyl-hexadecanoyl, anteiso-C17) + L-serine -> CMP + proton + Phosphatidylserine (14-methyl-hexadecanoyl, anteiso-C17) in the cytosol. anteisoheptadecanoyl-CDPdiacylglycerol-serine O-phosphatidyltransferase (EC 2.7.8.8), encoded by g.689.peg.4291 [g932].
- proton + Phosphatidylserine (14-methyl-hexadecanoyl, anteiso-C17) -> carbon dioxide + Phosphatidylethanolamine (14-methyl-hexadecanoyl, anteiso-C17) in the cytosol. anteisoheptadecanoyl-phosphatidylserine decarboxylase (EC 4.1.1.65), encoded by g.689.peg.428 [g32].
- Water + 1,2-dianteisoheptadecanoyl-sn-glycerol 3-phosphate (14-methyl-hexadecanoyl, anteiso-C17) -> 1,2-Dianteisoheptadecanoyl-sn-glycerol + hydrogenphosphate in the cytosol. anteisoheptadecanoyl-phosphatidic acid phosphatase (EC 3.1.3.4), no gene assigned.
- 1,2-Dianteisoheptadecanoyl-sn-glycerol + UDPglucose <-> proton + Monoglucosyl-1,2 dianteisoheptadecanoylglycerol + UDP in the cytosol. anteisoheptadecanoyl-UDP-glucosyltransferase (monoglucosyl), encoded by Unknown [g18].
- Monoglucosyl-1,2 dianteisoheptadecanoylglycerol + UDPglucose <-> Diglucosyl-1,2 dianteisoheptadecanoylglycerol + proton + UDP in the cytosol. anteisoheptadecanoyl-UDP-glucosyltransferase (diglucosyl), encoded by Unknown [g18].
- 1,2-Dianteisoheptadecanoyl-sn-glycerol + ATP -> ADP + proton + 1,2-dianteisoheptadecanoyl-sn-glycerol 3-phosphate (14-methyl-hexadecanoyl, anteiso-C17) in the cytosol. anteisoheptadecanoyl-Diacylglycerol kinase (EC 2.7.1.107), encoded by g.689.peg.5208 [g369].
- fa12coa,Anteiso-C17:0 CoA Anteisoheptadecanoyl-CoA + Glycerol 3-phosphate -> 1-anteisoheptadecanoyl-sn-glycerol 3-phosphate (14-methyl-hexadecanoyl, anteiso-C17) + Coenzyme A in the cytosol. anteisoheptadecanoyl-glycerol-3-phosphate O-acyltransferase (EC 2.3.1.15), encoded by g.689.peg.854 [g507] and g.689.peg.3809 [g508].
- 1,2-Diacyl-sn-glycerol (didodecanoyl, n-C12:0) + ATP -> ADP + proton + 1,2-didodecanoyl-sn-glycerol 3-phosphate in the cytosol. diacylglycerol kinase (n-C12:0) (EC 2.7.1.107), encoded by g.689.peg.5208 [g369].
- CTP + proton + 1,2-didodecanoyl-sn-glycerol 3-phosphate -> CDP-1,2-didodecanoylglycerol + Diphosphate in the cytosol. CDP-diacylglycerol synthetase (n-C12:0) (EC 2.7.7.41), encoded by g.689.peg.699 [g376].
- CDP-1,2-didodecanoylglycerol + Glycerol 3-phosphate -> CMP + proton + Phosphatidylglycerophosphate (didodecanoyl, n-C12:0) in the cytosol. Phosphatidylglycerol synthase (n-C12:0) (EC 2.7.8.5), encoded by g.689.peg.2381 [g891] or g.689.peg.592 [g892].
- Water + Phosphatidylglycerophosphate (didodecanoyl, n-C12:0) -> Phosphatidylglycerol (didodecanoyl, n-C12:0) + hydrogenphosphate in the cytosol. phosphatidylglycerol phosphate phosphatase (n-C14:0) (EC 3.1.3.27), encoded by g.689.peg.1261 [g890].

Subsystem: Glycerophospholipid metabolism